MegaModel for ASV00058 from 10 GCFs (ModelSEED/ProjectNotebooks): Oxidative Phosphorylation
Organism: Limosilactobacillus reuteri MM2-3
11 reactions and 19 genes.
The model file names no subsystems; reactions are grouped by the subsystem or pathway that their identifiers have in BiGG, VMH, KEGG or MetaCyc, so a group may be only a fragment of its pathway.

- 0.5 O2 [cytosol] + Ubiquinol-8 [cytosol] + 2 H+ [cytosol] -> Ubiquinone-8 [cytosol] + H2O [cytosol] + 2 H+ [extracellular space]. cytochrome oxidase bd (ubiquinol-8: 2 protons) (EC 1.10.3.14), encoded by 585517.3.peg.989 and 585517.3.peg.990 and 585517.3.peg.991 and 585517.3.peg.992.
- Fumarate + Ubiquinol-8 -> Succinate + Ubiquinone-8 in the cytosol. fumarate reductase (EC 1.3.99.1), no gene assigned.
- Hydrogen [cytosol] + 2 H+ [cytosol] + Ubiquinone-8 [cytosol] -> 2 H+ [extracellular space] + Ubiquinol-8 [cytosol]. hydrogenase (ubiquinone-8: 2 protons) (EC 1.12.99.6), encoded by 585517.3.peg.992.
- D-lactate + Ubiquinone-8 -> Pyruvate + Ubiquinol-8 in the cytosol. D-lactate dehydrogenase (EC 1.1.2.4), encoded by 585517.3.peg.1323 or 585517.3.peg.150 or 585517.3.peg.449 or 585517.3.peg.89.
- L-lactate + Ubiquinone-8 -> Pyruvate + Ubiquinol-8 in the cytosol. L-Lactate dehydrogenase (ubiquinone) (EC 1.1.2.3), encoded by 585517.3.peg.1356 or (585517.3.peg.1581 and 585517.3.peg.1700) or 585517.3.peg.364 or 585517.3.peg.593 or 585517.3.peg.820.
- H+ + NADH + Ubiquinone-8 -> NAD+ + Ubiquinol-8 in the cytosol. NADH dehydrogenase (ubiquinone-8 ) (EC 1.6.5.3), encoded by 585517.3.peg.988.
- 2-Demethylmenaquinone 8 + H+ + NADH -> 2-Demethylmenaquinol 8 + NAD+ in the cytosol. NADH dehydrogenase (demethylmenaquinone-8 & 0 protons) (EC 1.6.5.3), encoded by 585517.3.peg.988.
- Nitrate [cytosol] + 2 H+ [cytosol] + Ubiquinol-8 [cytosol] -> Nitrite [cytosol] + H2O [cytosol] + 2 H+ [extracellular space] + Ubiquinone-8 [cytosol]. Nitrate reductase (Ubiquinol-8) (EC 1.7.99.4), encoded by 585517.3.peg.908 and 585517.3.peg.909 and 585517.3.peg.910 and 585517.3.peg.911.
- L-lactate + Menaquinone 8 -> Menaquinol 8 + Pyruvate in the cytosol. L-Lactate dehydrogenase (menaquinone) (EC 1.1.2.3), encoded by 585517.3.peg.1356 or (585517.3.peg.1581 and 585517.3.peg.1700) or 585517.3.peg.364 or 585517.3.peg.593 or 585517.3.peg.820.
- 2 H+ [cytosol] + Menaquinol 8 [cytosol] + Nitrate [cytosol] -> H2O [cytosol] + 2 H+ [extracellular space] + Menaquinone 8 [cytosol] + Nitrite [cytosol]. Nitrate reductase (Menaquinol-8) (EC 1.7.99.4), encoded by 585517.3.peg.908 and 585517.3.peg.909 and 585517.3.peg.910 and 585517.3.peg.911.
- H+ + Menaquinone 8 + NADH -> Menaquinol 8 + NAD+ in the cytosol. NADH dehydrogenase (menaquinone-8 & 0 protons) (EC 1.6.5.3), encoded by 585517.3.peg.988.